Cell Envelope Biosynthesis in Yersinia pestis
Subsystem of No description (dengxiao01/model_contorl), a genome-scale metabolic model of Yersinia pestis. It holds 12 reactions and 11 genes.
The model file names no subsystems; reactions are grouped by the subsystem or pathway that their identifiers have in BiGG, VMH, KEGG or MetaCyc, so a group may be only a fragment of its pathway.

reaction | equation | compartment | EC | gene rule | PMID
mnxr100288 | D-glutamate <-> L-glutamate | generic compartment 1 | 5.1.1.3 | murI;YPO3909;y0326;YP_3139 | -
mnxr144996 | alpha-D-glucosamine 6-phosphate + L-glutamate <-> beta-D-fructose 6-phosphate + L-glutamine | generic compartment 1 | 2.6.1.16 | glmS;YPO4118;y4132;YP_4025 | -
mnxr144981 | GMP + alpha-D-mannose 1-phosphate + 2 H(+) <-> GDP-alpha-D-mannose + H2O | generic compartment 1 | 3.6.1.-, 3.6.1.21 | nudK;YPO3035;y1448;YP_2658 | -
mnxr152000 | L-alanine + UDP-N-acetyl-alpha-D-muramate + ATP <-> H(+) + ADP + UDP-N-acetyl-alpha-D-muramoyl-L-alanine + phosphate | generic compartment 1 | 6.3.2.8 | murC;YPO0556;y3625;YP_3628 | -
mnxr152004 | UDP-N-acetyl-alpha-D-muramate + NADP(+) <-> H(+) + UDP-N-acetyl-3-O-(1-carboxyvinyl)-alpha-D-glucosamine + NADPH | generic compartment 1 | 1.1.1.158, 1.3.1.98 | murB;YPO3760;y0471;YP_3288 | -
mnxr146653 | UDP-N-acetyl-alpha-D-glucosamine + phosphoenolpyruvate <-> UDP-N-acetyl-3-O-(1-carboxyvinyl)-alpha-D-glucosamine + phosphate | generic compartment 1 | 2.5.1.7 | murA;YPO3569;y0140;YP_3824 | -
mnxr152100 | 2 NADH + UDP-N-acetyl-alpha-D-mannosaminouronate + 3 H(+) <-> UDP-N-acetyl-alpha-D-mannosamine + 2 NAD(+) + H2O | generic compartment 1 | 1.1.1.-, 1.1.1.336 | wecC;rffD;YPO3863;y0365;YP_3182 | -
mnxr151539 | UDP-N-acetyl-alpha-D-mannosamine <-> UDP-N-acetyl-alpha-D-glucosamine | generic compartment 1 | 5.1.3.14 | wecB;rffE;YPO3864;y0364;YP_3181 | -
mnxr106519 | UTP + N-acetyl-alpha-D-glucosamine 1-phosphate + H(+) <-> UDP-N-acetyl-alpha-D-glucosamine + diphosphate | generic compartment 1 | 2.7.7.23 | glmU;YPO4119;y4133;YP_4026 | -
mnxr188639 | alpha-D-glucosamine 6-phosphate <-> alpha-D-glucosamine 1-phosphate | generic compartment 1 | 5.4.2.10 | glmM;YPO3500;y0684;YP_0583 | -
mnxr109490 | acetyl-CoA + alpha-D-glucosamine 1-phosphate <-> N-acetyl-alpha-D-glucosamine 1-phosphate + H(+) + CoA | generic compartment 1 | 2.3.1.157, 2.3.1.4 | glmU;YPO4119;y4133;YP_4026 | -
mnxr190644 | D-alanyl-D-alanine + H(+) + ADP + phosphate <-> 2 D-alanine + ATP | generic compartment 1 | 6.3.2.4 | ddl;ddlB;YPO0557;y3624;YP_3627 | -